beta-alanine biosynthesis II in Prevotella sp.
Subsystem of Prevotella_sp._TF2-5_[PrespTF25_FD]-draft (thh32/MiMiC2), a genome-scale metabolic model of Prevotella sp.. It holds 7 reactions and 2 genes.

1. Propanoate:CoA ligase (AMP-forming) (rxn00674_c0), EC 6.2.1.17
   ATP + CoA + Propionate → H+ + PPi + AMP + Propionyl-CoA  (cytosol)
   Genes: scaffold00001_304029_305585
   KEGG R00925; MetaNetX MNXR106753

2. Butanoyl-CoA:oxygen 2-oxidoreductase (rxn00872_c0), EC 1.3.8.1
   Crotonyl-CoA + FADH2 → H+ + FAD + Butyryl-CoA  (cytosol)
   Genes: scaffold00003_92152_93135
   KEGG R01175; MetaNetX MNXR95302

3. ATP:propanoate adenylyltransferase (rxn00986_c0), EC 6.2.1.17
   ATP + Propionate → PPi + Propionyladenylate  (cytosol)
   Genes: scaffold00001_304029_305585
   KEGG R01354; MetaNetX MNXR106947

4. Propionyladenylate:CoA propionyltransferase (rxn00675_c0), EC 6.2.1.17
   CoA + Propionyladenylate → H+ + AMP + Propionyl-CoA  (cytosol)
   Genes: scaffold00001_304029_305585
   KEGG R00926; MetaNetX MNXR106754

5. 2-Methylpropanoyl-CoA:oxygen 2,3-oxidoreductase (rxn01923_c0), EC 1.3.8.1
   O2 + 2 Isobutyryl-CoA → 2 H2O + 2 Methacrylyl-CoA  (cytosol)
   Genes: scaffold00003_92152_93135

6. (S)-2-methylbutanoyl-CoA:oxygen 2,3-oxidoreductase (rxn02268_c0), EC 1.3.8.1
   O2 + 2 2-Methylbutyryl-CoA → 2 H2O + 2 Tiglyl-CoA  (cytosol)
   Genes: scaffold00003_92152_93135

7. Hexanoyl-CoA:(acceptor) 2,3-oxidoreductase (rxn03251_c0), EC 1.3.8.1
   H+ + FAD + Hexanoyl-CoA ⇌ FADH2 + (2E)-Hexenoyl-CoA  (cytosol)
   Genes: scaffold00003_92152_93135
   KEGG R04751; MetaNetX MNXR109093

Genes: scaffold00001_304029_305585, scaffold00003_92152_93135